GCF_001425485 (apachecolab/GEM-Generation-Pipeline): ATP-driven transport
Organism: an organism or community that the file does not name
11 reactions and 15 genes.
The model file names no subsystems; reactions are grouped by the subsystem or pathway that their identifiers have in BiGG, VMH, KEGG or MetaCyc, so a group may be only a fragment of its pathway.

1. L-arginine transport via ABC system (ARGabc), EC 3.6.3.21
   L-Arginine [extracellular space] + ATP [cytosol] + H2O [cytosol] => ADP [cytosol] + L-Arginine [cytosol] + H+ [cytosol] + Phosphate [cytosol]
   Genes: WP_056696499.1 or WP_082536906.1 or (WP_056687751.1 and WP_056698083.1) or (WP_082536906.1 and WP_200944629.1)
   Rhea 29879, 29880; MetaNetX MNXR95952

2. L-asparagine transport via ABC system (ASNabc)
   L-Asparagine [extracellular space] + ATP [cytosol] + H2O [cytosol] => ADP [cytosol] + L-Asparagine [cytosol] + H+ [cytosol] + Phosphate [cytosol]
   Genes: WP_056696499.1 or WP_082536906.1
   MetaNetX MNXR96065

3. Glycine transport via ABC system (GLYabc)
   ATP [cytosol] + Glycine [extracellular space] + H2O [cytosol] => ADP [cytosol] + Glycine [cytosol] + H+ [cytosol] + Phosphate [cytosol]
   Genes: WP_056696499.1 or WP_082536906.1
   MetaNetX MNXR100367

4. L-lysine transport via ABC system (LYSabc), EC 3.6.3.21
   ATP [cytosol] + H2O [cytosol] + L-Lysine [extracellular space] => ADP [cytosol] + H+ [cytosol] + L-Lysine [cytosol] + Phosphate [cytosol]
   Genes: WP_056696499.1 or WP_056698373.1 or WP_082536906.1
   Rhea 29887, 29888; MetaNetX MNXR101265

5. NO3abc
   ATP [cytosol] + H2O [cytosol] + Nitrate [extracellular space] => ADP [cytosol] + H+ [cytosol] + Nitrate [cytosol] + Phosphate [cytosol]
   Genes: WP_082537322.1 or (WP_056699846.1 and WP_056699855.1)

6. PHEabc
   ATP [cytosol] + H2O [cytosol] + L-Phenylalanine [extracellular space] => ADP [cytosol] + H+ [cytosol] + L-Phenylalanine [cytosol] + Phosphate [cytosol]
   Genes: WP_056696499.1 or WP_082536906.1

7. Raffinose transport via ABC system (import) (RAFFabc)
   ATP [cytosol] + H2O [cytosol] + Raffinose [extracellular space] => ADP [cytosol] + H+ [cytosol] + Phosphate [cytosol] + Raffinose [cytosol]
   Genes: WP_056692364.1
   MetaNetX MNXR103417

8. L-serine transport via ABC system (SERabc)
   ATP [cytosol] + H2O [cytosol] + L-Serine [extracellular space] => ADP [cytosol] + H+ [cytosol] + Phosphate [cytosol] + L-Serine [cytosol]
   Genes: WP_056696499.1 or WP_082536906.1
   MetaNetX MNXR104351

9. L-threonine transport via ABC system (THRabc)
   ATP [cytosol] + H2O [cytosol] + L-Threonine [extracellular space] => ADP [cytosol] + H+ [cytosol] + Phosphate [cytosol] + L-Threonine [cytosol]
   Genes: WP_056696499.1 or WP_082536906.1 or (WP_056695167.1 and WP_056695173.1 and WP_056695174.1 and WP_056697069.1 and WP_056697071.1)
   MetaNetX MNXR104849

10. TRPabc
   ATP [cytosol] + H2O [cytosol] + L-Tryptophan [extracellular space] => ADP [cytosol] + H+ [cytosol] + Phosphate [cytosol] + L-Tryptophan [cytosol]
   Genes: WP_056696499.1 or WP_082536906.1

11. TYRabc
   ATP [cytosol] + H2O [cytosol] + L-Tyrosine [extracellular space] => ADP [cytosol] + H+ [cytosol] + Phosphate [cytosol] + L-Tyrosine [cytosol]
   Genes: WP_056696499.1 or WP_082536906.1